AGORA2 Streptococcus pneumoniae GA13430: Drug metabolism
Organism: Streptococcus pneumoniae GA13430
5 reactions and 3 genes.

1. Chloramphenicol Microbiota nitroreduction
   Chloramphenicol + H+ + NADPH ⇌ H2O + NADP+ + Nitrosochloramphenicol  (cytosol)
   Genes: 760770.3.550.peg

2. Clonazepam Microbiota nitroreduction
   Clonazepam + 3 H+ + 3 NADPH ⇌ 7-Aminoclonazepam + 2 H2O + 3 NADP+  (cytosol)
   Genes: 760770.3.550.peg

3. Cytidine Deaminase (Gemcitabine)
   Gemcitabine + H2O + H+ → 2,2-Difluorodeoxyuridine + Ammonium  (cytosol)
   Genes: 760770.3.764.peg

4. B-Galactosidase (Lactulose), Extracellular
   H2O + Lactulose → D-Fructose + D-Galactose  (extracellular space)
   Genes: 760770.3.573_8.peg

5. Nitrazepam Microbiota nitroreduction
   3 H+ + 3 NADPH + Nitrazepam, Benzalin, Neozepam ⇌ 7-Amino Nitrozepam + 2 H2O + 3 NADP+  (cytosol)
   Genes: 760770.3.550.peg